One subsystem of iJR904 (JBEI/jqmm), a genome-scale metabolic model of Escherichia coli str. K-12 substr. MG1655: 12 reactions and 12 genes.

- D Glucose 6 phosphate + Nicotinamide adenine dinucleotide phosphate => 6 phospho D glucono 1 5 lactone + H + Nicotinamide adenine dinucleotide phosphate reduced in the cytosol. Glucose 6-phosphate dehydrogenase (EC 1.1.1.49), encoded by zwf [b1852].
- 6 phospho D glucono 1 5 lactone + H2O => 6 Phospho D gluconate + H in the cytosol. 6-phosphogluconolactonase (EC 3.1.1.31), no gene assigned.
- 6 Phospho D gluconate => 2 Dehydro 3 deoxy D gluconate 6 phosphate + H2O in the cytosol. 6-phosphogluconate dehydratase (EC 4.2.1.12), encoded by edd [b1851].
- 2 Dehydro 3 deoxy D gluconate 6 phosphate => Glyceraldehyde 3 phosphate + Pyruvate in the cytosol. 2-dehydro-3-deoxy-phosphogluconate aldolase (EC 4.1.2.14), encoded by eda [b1850].
- D Fructose 6 phosphate <=> Tala factor + Glyceraldehyde 3 phosphate in the cytosol. TA1 (EC 2.2.1.2), encoded by talB [b0008] or talA [b2464].
- Sedoheptulose 7 phosphate <=> Tala factor + D Erythrose 4 phosphate in the cytosol. TA2 (EC 2.2.1.2), encoded by talB [b0008] or talA [b2464].
- D Fructose 6 phosphate <=> Transketolase factor + D Erythrose 4 phosphate in the cytosol. TK2 (EC 2.2.1.1), encoded by tktA [b2935] or tktB [b2465].
- D Xylulose 5 phosphate <=> Transketolase factor + Glyceraldehyde 3 phosphate in the cytosol. TK1 (EC 2.2.1.1), encoded by tktA [b2935] or tktB [b2465].
- Sedoheptulose 7 phosphate <=> Transketolase factor + alpha D Ribose 5 phosphate in the cytosol. TK3 (EC 2.2.1.1), encoded by tktA [b2935] or tktB [b2465].
- alpha D Ribose 5 phosphate <=> D Ribulose 5 phosphate in the cytosol. Ribose-5-phosphate isomerase (EC 5.3.1.6), encoded by rpiA [b2914] or rpiB [b4090].
- D Ribulose 5 phosphate <=> D Xylulose 5 phosphate in the cytosol. Ribulose 5-phosphate 3-epimerase (EC 5.1.3.1), encoded by rpe [b3386] or sgcE [b4301].
- 6 Phospho D gluconate + Nicotinamide adenine dinucleotide phosphate => CO2 + Nicotinamide adenine dinucleotide phosphate reduced + D Ribulose 5 phosphate in the cytosol. Phosphogluconate dehydrogenase (EC 1.1.1.44), encoded by gnd [b2029].

Genes: eda, edd, zwf, gnd, rpe, sgcE, rpiA, rpiB, talB, talA, tktA, tktB

Subsystem: Pentose Phosphate Pathway